Murein Recycling in an organism or community that the file does not name
Subsystem of P3_G12 (Mvgnu/glyclact), a genome-scale metabolic model of an organism or community that the file does not name. It holds 30 reactions and 16 genes.
The model file names no subsystems; reactions are grouped by the subsystem or pathway that their identifiers have in BiGG, VMH, KEGG or MetaCyc, so a group may be only a fragment of its pathway.

1. D-alanine-D-alanine dipeptidase (ALAALAD), EC 3.4.13.22
   D-Alanyl-D-alanine + H2O → 2 D-Alanine  (cytosol)
   Genes: LHLLFIHP_00875

2. L-alanyl-gamma-L-glutamate peptidase (LALGP), EC 3.4.13.18
   L-alanine-L-glutamate + H2O → L-Alanine + L-Glutamate  (cytosol)
   Genes: LHLLFIHP_01432

3. Murein D,D-endopeptidase (murein5px4p) (periplasm) (MDDEP3pp)
   H2O + Two disacharide linked murein units, pentapeptide crosslinked tetrapeptide (A2pm->D-ala) (middle of chain) → Two linked disacharide pentapeptide and tetrapeptide murein units (uncrosslinked, middle of chain)  (periplasm)
   Genes: LHLLFIHP_00005 or LHLLFIHP_00408 or LHLLFIHP_00501 or LHLLFIHP_00854

4. Murein D,D-endopeptidase (murein4px4px4p) (periplasm) (MDDEP4pp)
   H2O + Three disacharide linked murein units (tetrapeptide crosslinked tetrapeptide (A2pm->D-ala) & tetrapeptide corsslinked tetrapeptide (A2pm->D-ala)) (middle of chain) → Three disacharide linked murein units (tetrapeptide crosslinked tetrapeptide (A2pm->D-ala), one uncrosslinked tetrapaptide) (middle of chain)  (periplasm)
   Genes: LHLLFIHP_00005 or LHLLFIHP_00408 or LHLLFIHP_00501 or LHLLFIHP_00854

5. Murein lytic transglycosylase (murein4px4p4p) (periplasm) (MLTGY4pp)
   Three disacharide linked murein units (tetrapeptide crosslinked tetrapeptide (A2pm->D-ala), one uncrosslinked tetrapaptide) (middle of chain) → N-Acetyl-D-glucosamine(anhydrous)N-Acetylmuramyl-tetrapeptide + Two disacharide linked murein units, tetrapeptide corsslinked tetrapeptide (A2pm->D-ala) (middle of chain)  (periplasm)
   Genes: LHLLFIHP_01773

6. N-Acetyl-D-glucosamine(anhydrous)N-Acetylmuramyl-tetrapeptide amidase (periplasm) (AGM4PApp)
   N-Acetyl-D-glucosamine(anhydrous)N-Acetylmuramyl-tetrapeptide + H2O → L-alanine-D-glutamate-meso-2,6-diaminoheptanedioate-D-alanine + N-Acetyl-D-glucosamine(anhydrous)N-Acetylmuramic acid  (periplasm)
   Genes: LHLLFIHP_03406

7. Tetrapeptide L,D-carboxypeptidase (periplasm) (4PCPpp)
   L-alanine-D-glutamate-meso-2,6-diaminoheptanedioate-D-alanine + H2O → L-alanine-D-glutamate-meso-2,6-diaminoheptanedioate + D-Alanine  (periplasm)
   Genes: LHLLFIHP_00501

8. Tripeptide (LalaDgluMdap) transport via ABC system (periplasm) (3PEPTabcpp)
   L-alanine-D-glutamate-meso-2,6-diaminoheptanedioate [periplasm] + ATP [cytosol] + H2O [cytosol] → L-alanine-D-glutamate-meso-2,6-diaminoheptanedioate [cytosol] + ADP [cytosol] + H+ [cytosol] + Phosphate [cytosol]
   Genes: LHLLFIHP_02143 or LHLLFIHP_02369 or (LHLLFIHP_02434 and LHLLFIHP_03017) or (LHLLFIHP_02434 and LHLLFIHP_02751 and LHLLFIHP_03017)

9. UDP-N-acetylmuramate:L-alanyl-gamma-D-glutamyl-meso-diaminopimelate ligase (UM3PL)
   L-alanine-D-glutamate-meso-2,6-diaminoheptanedioate + ATP + UDP-N-acetylmuramate → ADP + H+ + Phosphate + UDP-N-acetylmuramoyl-L-alanyl-D-gamma-glutamyl-meso-2,6-diaminopimelate  (cytosol)

10. Tetrapeptide (LalaDgluMdapDala) transport via ABC system (periplasm) (4PEPTabcpp)
   L-alanine-D-glutamate-meso-2,6-diaminoheptanedioate-D-alanine [periplasm] + ATP [cytosol] + H2O [cytosol] → L-alanine-D-glutamate-meso-2,6-diaminoheptanedioate-D-alanine [cytosol] + ADP [cytosol] + H+ [cytosol] + Phosphate [cytosol]
   Genes: LHLLFIHP_02143 or LHLLFIHP_02369 or (LHLLFIHP_02434 and LHLLFIHP_03017) or (LHLLFIHP_02434 and LHLLFIHP_02751 and LHLLFIHP_03017)

11. Tetrapeptide L,D-carboxypeptidase (4PCP)
   L-alanine-D-glutamate-meso-2,6-diaminoheptanedioate-D-alanine + H2O → L-alanine-D-glutamate-meso-2,6-diaminoheptanedioate + D-Alanine  (cytosol)
   Genes: LHLLFIHP_00397

12. N-Acetyl-D-glucosamine(anhydrous)N-Acetylmuramyl-tetrapeptide L,D-carboxypeptidase (periplasmic) (AGM4PCPpp)
   N-Acetyl-D-glucosamine(anhydrous)N-Acetylmuramyl-tetrapeptide + H2O → D-Alanine + N-Acetyl-D-glucosamine(anhydrous)N-Acetylmuramyl-tripeptide  (periplasm)
   Genes: LHLLFIHP_00501

13. N-Acetyl-D-glucosamine(anhydrous)N-Acetylmuramyl-tripeptide amidase (periplasm) (AGM3PApp)
   N-Acetyl-D-glucosamine(anhydrous)N-Acetylmuramyl-tripeptide + H2O → L-alanine-D-glutamate-meso-2,6-diaminoheptanedioate + N-Acetyl-D-glucosamine(anhydrous)N-Acetylmuramic acid  (periplasm)
   Genes: LHLLFIHP_03406

14. GlcNAc-anhMurNAc tetrapeptide transport in via proton symport (periplasm) (AGM4Pt2pp)
   N-Acetyl-D-glucosamine(anhydrous)N-Acetylmuramyl-tetrapeptide [periplasm] + H+ [periplasm] → N-Acetyl-D-glucosamine(anhydrous)N-Acetylmuramyl-tetrapeptide [cytosol] + H+ [cytosol]

15. N-Acetyl-D-glucosamine(anhydrous)N-Acetylmuramyl-tetrapeptide amidase (AGM4PA)
   N-Acetyl-D-glucosamine(anhydrous)N-Acetylmuramyl-tetrapeptide + H2O → L-alanine-D-glutamate-meso-2,6-diaminoheptanedioate-D-alanine + N-Acetyl-D-glucosamine(anhydrous)N-Acetylmuramic acid  (cytosol)
   Genes: LHLLFIHP_03406

16. N-Acetyl-D-glucosamine(anhydrous)N-Acetylmuramyl beta -1,4-N-acetylglucosaminidase (AGMH)
   N-Acetyl-D-glucosamine(anhydrous)N-Acetylmuramic acid + H2O → N-Acetyl-D-glucosamine + 1,6-anhydrous-N-Acetylmuramate  (cytosol)
   Genes: LHLLFIHP_00814

17. N-acetylglucosamine kinase (ACGAMK), EC 2.7.1.59
   N-Acetyl-D-glucosamine + ATP → N-Acetyl-D-glucosamine 6-phosphate + ADP + H+  (cytosol)

18. 1,6-anhydrous-N-Acetylmuramate kinase (ANHMK)
   1,6-anhydrous-N-Acetylmuramate + ATP + H2O → N-acetylmuramate 6-phosphate + ADP + H+  (cytosol)
   Genes: LHLLFIHP_00348

19. N-Acetyl-D-glucosamine(anhydrous)N-Acetylmuramyl-tetrapeptide L,D-carboxypeptidase (AGM4PCP)
   N-Acetyl-D-glucosamine(anhydrous)N-Acetylmuramyl-tetrapeptide + H2O → D-Alanine + N-Acetyl-D-glucosamine(anhydrous)N-Acetylmuramyl-tripeptide  (cytosol)
   Genes: LHLLFIHP_00397

20. N-Acetyl-D-glucosamine(anhydrous)N-Acetylmuramyl-tripeptide amidase (AGM3PA)
   N-Acetyl-D-glucosamine(anhydrous)N-Acetylmuramyl-tripeptide + H2O → L-alanine-D-glutamate-meso-2,6-diaminoheptanedioate + N-Acetyl-D-glucosamine(anhydrous)N-Acetylmuramic acid  (cytosol)
   Genes: LHLLFIHP_03406

21. N-Acetyl-D-glucosamine(anhydrous)N-Acetylmuramyl-tripeptide beta -1,4-N-acetylglucosaminidase (AGM3PH)
   N-Acetyl-D-glucosamine(anhydrous)N-Acetylmuramyl-tripeptide + H2O → N-Acetyl-D-glucosamine + 1,6-anhydrous-N-Acetylmuramyl-tripeptide  (cytosol)
   Genes: LHLLFIHP_00814

22. Anhydrous-N-Acetylmuramyl-tripeptide amidase (AM3PA)
   1,6-anhydrous-N-Acetylmuramyl-tripeptide + H2O → L-alanine-D-glutamate-meso-2,6-diaminoheptanedioate + 1,6-anhydrous-N-Acetylmuramate  (cytosol)
   Genes: LHLLFIHP_03406

23. N-Acetyl-D-glucosamine(anhydrous)N-Acetylmuramyl-tetrapeptide beta -1,4-N-acetylglucosaminidase (AGM4PH)
   N-Acetyl-D-glucosamine(anhydrous)N-Acetylmuramyl-tetrapeptide + H2O → N-Acetyl-D-glucosamine + 1,6-anhydrous-N-Acetylmuramyl-tetrapeptide  (cytosol)
   Genes: LHLLFIHP_00814

24. Anhydrous-N-Acetylmuramyl-tetrapeptide amidase (AM4PA)
   1,6-anhydrous-N-Acetylmuramyl-tetrapeptide + H2O → L-alanine-D-glutamate-meso-2,6-diaminoheptanedioate-D-alanine + 1,6-anhydrous-N-Acetylmuramate  (cytosol)
   Genes: LHLLFIHP_03406

25. Anhydrous-N-Acetylmuramyl-tetrapeptide L,D-carboxypeptidase (AM4PCP)
   1,6-anhydrous-N-Acetylmuramyl-tetrapeptide + H2O → D-Alanine + 1,6-anhydrous-N-Acetylmuramyl-tripeptide  (cytosol)
   Genes: LHLLFIHP_00397

26. Murein D,D-endopeptidase (murein4px4p) (periplasm) (MDDEP1pp)
   H2O + Two disacharide linked murein units, tetrapeptide corsslinked tetrapeptide (A2pm->D-ala) (middle of chain) → Two linked disacharide tetrapeptide murein units (uncrosslinked, middle of chain)  (periplasm)
   Genes: LHLLFIHP_00005 or LHLLFIHP_00408 or LHLLFIHP_00501 or LHLLFIHP_00854

27. Murein lytic transglycosylase (murein4p4p) (periplasm) (MLTGY1pp)
   Two linked disacharide tetrapeptide murein units (uncrosslinked, middle of chain) → 2 N-Acetyl-D-glucosamine(anhydrous)N-Acetylmuramyl-tetrapeptide  (periplasm)
   Genes: LHLLFIHP_01773

28. Murein L,D-endopeptidase (murein5px3p) (periplasm) (MLDEP2pp)
   H2O + Two disacharide linked murein units, pentapeptide corsslinked tripeptide (A2pm->A2pm) (middle of chain) → Two linked disacharide pentapeptide and tripeptide murein units (uncrosslinked, middle of chain)  (periplasm)
   Genes: LHLLFIHP_00854

29. Murein lytic transglycosylase (murein4p3p) (periplasm) (MLTGY2pp)
   Two linked disacharide tetrapeptide and tripeptide murein units (uncrosslinked, middle of chain) → N-Acetyl-D-glucosamine(anhydrous)N-Acetylmuramyl-tripeptide + N-Acetyl-D-glucosamine(anhydrous)N-Acetylmuramyl-tetrapeptide  (periplasm)
   Genes: LHLLFIHP_01773

30. Murein lytic transglycosylase (murein3p3p) (periplasm) (MLTGY3pp)
   Two linked disacharide tripeptide murein units (uncrosslinked, middle of chain) → 2 N-Acetyl-D-glucosamine(anhydrous)N-Acetylmuramyl-tripeptide  (periplasm)
   Genes: LHLLFIHP_01773